Cardiolipin Biosynthesis CL(14:1(9Z)/14:1(9Z)/15:1(9Z)/29:0) (SMP0009730, PW010588)

Organism: Saccharomyces cerevisiae
Category: Metabolic

Summary
The biosynthesis of cardiolipin (CL) begins in the endoplasmic reticulum. Glycerone phosphate interacts with an NADPH resulting in the release of NADP and glycerol 3-phosphate. Glycerol 3-phosphate reacts with glycerol-3-phosphate O-acyltransferase resulting in the release of 1-acyl-sn-glycerol 3-phosphate (lysophosphatidic acid or LysoPA). The resulting compound reacts with an acyl-CoA via lysophosphatidate acyltransferase, resulting in the release of a phosphatidic acid (PA or 1,2-diacyl-sn-glycerol 3-phosphate). Phosphatidic acid is transported to the mitochondrial outer membrane. Once in, it gets transported into the mitochondrial inner membrane. The phosphatidic acid reacts with cytidine triphosphate through a phosphatidate cytidyltransferase resulting in the release of a CDP-diacylglycerol (CDP-DG). The resulting compound reacts with a glycerol 3-phosphate through a CDP-diacylglycerol-glycerol-3-phosphate 3-phosphatidyltransferase resulting in the release of cytidine monophosphate and phosphatidylglycerophosphate (PGP). PGP reacts with phosphatidylglycerophosphatase GEP4 resulting in the release of phosphatidylglycerol (PG). PG reacts with a CDP-DG through a cardiolipin synthase resulting in the release of CL and cytidine monophosphate. Cardiolipin remodelling begins with the removal of an acyl chain to form 1-monolysocardiolipin (1-MLCL) via the lipase Cld1p. This is followed by the enzyme Taz1p transferring an acyl chain from a phospholipid (e.g. phosphatidylcholine) to reform cardiolipin.

Reactions and transport
1. Hydrogen Ion + Glycerone phosphate + NADPH => NADP + Glycerol 3-phosphate
2. (2E)-Hexadecenoyl-CoA + Glycerol 3-phosphate => Coenzyme A + 1-palmitoylglycerol 3-phosphate; enzyme: Glycerol-3-phosphate O-acyltransferase (GPT2, SCT1)
3. Palmityl-CoA + 1-palmitoylglycerol 3-phosphate => Coenzyme A + PA(14:1(9Z)/14:1(9Z)); enzyme: oleoyl-CoA: lysophosphatidate acyltransferase (LOA1, ALE1, TGL4, SLC1, TGL5)
4. Transport: PA(14:1(9Z)/14:1(9Z)) [Mitochondrial Outer Membrane] => PA(14:1(9Z)/14:1(9Z)) [Inner Membrane]; transporter: Ups1/Mdm35p heterodimer (UPS1, MDM35)
5. Transport: PA(14:1(9Z)/14:1(9Z)) [Endoplasmic Reticulum] => PA(14:1(9Z)/14:1(9Z)) [Mitochondrial Outer Membrane]; transporter: ERMES COMPLEX (MMM1, MDM12, MDM10, MDM34)
6. Cytidine triphosphate + Hydrogen Ion + PA(14:1(9Z)/14:1(9Z)) => CDP-DG(14:1(9Z)/14:1(9Z)) + Pyrophosphate; enzyme: Phosphatidate cytidylyltransferase (CDS1, TAM41); EC 2.7.7.41
7. CDP-DG(14:1(9Z)/14:1(9Z)) + Glycerol 3-phosphate => Cytidine monophosphate + PGP(16:0/16:0) + Hydrogen Ion; enzyme: CDP-diacylglycerol--glycerol-3-phosphate 3-phosphatidyltransferase (PGS1); EC 2.7.8.5
8. Water + PGP(16:0/16:0) => PG(16:0/16:0) + Phosphate; enzyme: Phosphatidylglycerophosphatase GEP4, mitochondrial (GEP4); EC 3.1.3.27
9. PG(16:0/16:0) + CDP-DG(15:1(9Z)/29:0) => Cytidine monophosphate + CL(14:1(9Z)/14:1(9Z)/15:1(9Z)/29:0) + Hydrogen Ion; enzyme: Cardiolipin synthase (CMP-forming) (CRD1); EC 2.7.8.41
10. CL(14:1(9Z)/14:1(9Z)/15:1(9Z)/29:0) => CL(14:1(9Z)/14:1(9Z)/15:1(9Z)/29:0) (the change is not specified)
11. CL(14:1(9Z)/14:1(9Z)/15:1(9Z)/29:0) => 1-MLCL(0:0/16:0/16:0/16:0); enzyme: lipase Cldp1 (CENPK1137D_3078)
12. 1-MLCL(0:0/16:0/16:0/16:0) => 2-MLCL(16:0/16:0/16:0/0:0)
13. 2-MLCL(16:0/16:0/16:0/0:0) => 2-MLCL(16:0/16:0/16:0/0:0) (the change is not specified)
14. 2-MLCL(16:0/16:0/16:0/0:0) => CL(14:1(9Z)/14:1(9Z)/15:1(9Z)/29:0); enzyme: transacylase Taz1p (CENPK1137D_1833)

Proteins
Glycerol-3-phosphate O-acyltransferase 2 (GPT2, P36148); Glycerol-3-phosphate O-acyltransferase 1 (SCT1, P32784); acyl-CoA:lyso-phospholipid acyltransferase (ALE1, Q08548); Probable 1-acyl-sn-glycerol-3-phosphate acyltransferase (SLC1, P33333); Lipase 4 (TGL4, P36165); Lysophosphatidic acid:oleoyl-CoA acyltransferase 1 (LOA1, Q06508); Lipase 5 (TGL5, Q12043); CDP-diacylglycerol--glycerol-3-phosphate 3-phosphatidyltransferase (PGS1, P25578); Phosphatidate cytidylyltransferase, mitochondrial (TAM41, P53230); Phosphatidylglycerophosphatase GEP4, mitochondrial (GEP4, P38812); Protein UPS1, mitochondrial (UPS1, Q05776); Mitochondrial distribution and morphology protein 34 (MDM34, P53083); Phosphatidate cytidylyltransferase (CDS1, P38221); Mitochondrial distribution and morphology protein 35 (MDM35, O60200); Maintenance of mitochondrial morphology protein 1 (MMM1, P41800); Mitochondrial distribution and morphology protein 10 (MDM10, P18409); Mitochondrial distribution and morphology protein 12 (MDM12, Q92328); Cardiolipin synthase (CMP-forming) (CRD1, Q07560); lipase Cldp1 (CENPK1137D_3078, N1P9W4); transacylase Taz1p (CENPK1137D_1833, N1NWI7)

Metabolites
(2E)-Hexadecenoyl-CoA; 1-MLCL(0:0/16:0/16:0/16:0); 1-palmitoylglycerol 3-phosphate; 2-MLCL(16:0/16:0/16:0/0:0); CDP-DG(14:1(9Z)/14:1(9Z)); CDP-DG(15:1(9Z)/29:0); CL(14:1(9Z)/14:1(9Z)/15:1(9Z)/29:0); Coenzyme A; Cytidine monophosphate; Cytidine triphosphate; Glycerol 3-phosphate; Glycerone phosphate; Hydrogen Ion; NADP; NADPH; PA(14:1(9Z)/14:1(9Z)); PG(16:0/16:0); PGP(16:0/16:0); Palmityl-CoA; Phosphate; Pyrophosphate; Water